Butanoate metabolism in an organism or community that the file does not name
Subsystem of SRR9220490.asm1 (Gibbons-Lab/2021_microbiome_course_data), a genome-scale metabolic model of an organism or community that the file does not name. It holds 17 reactions and 26 genes.
The model file names no subsystems; reactions are grouped by the subsystem or pathway that their identifiers have in BiGG, VMH, KEGG or MetaCyc, so a group may be only a fragment of its pathway.

1. Alcohol dehydrogenase (butanol) NADP depnedent (ALCD4y), EC 1.1.1.-, 1.1.1.1, 1.1.1.188, 1.1.1.2, 1.1.1.21
   Butanol + NADP+ -> Butanal + H+ + NADPH  (cytosol)
   Genes: k141_70_60
   KEGG R03545; MetaNetX MNXR95729

2. Butanol synthase (BTS), EC 1.1.1.-
   Butanal + H+ + NADH <-> 1-Butanol + NAD+  (cytosol)
   Genes: k141_0_125 or k141_101_29 or k141_106_97 or k141_159_119 or k141_45_174 or k141_68_102 or k141_70_60
   Rhea 33199, 33200; KEGG R03544; MetaNetX MNXR95728

3. Butanol synthase (NADPH) (BTS_nadph), EC 1.1.1.-, 1.1.1.1, 1.1.1.188, 1.1.1.2, 1.1.1.21
   Butanal + H+ + NADPH -> 1-Butanol + NADP+  (cytosol)
   Genes: k141_142_4 or k141_70_60
   KEGG R03545; MetaNetX MNXR95729

4. 3-HYDROXYBUTYRATE-DEHYDROGENASE-RXN (BDH), EC 1.1.1.30
   (R)-3-Hydroxybutanoate + NAD+ <-> Acetoacetate + H+ + NADH  (cytosol)
   Genes: k141_45_117 or k141_73_149 or k141_97_152
   Rhea 20521, 20522; KEGG R01361; MetaNetX MNXR96232

5. BNOCA
   Butanoyl-CoA + H+ + NADPH -> Butanal + CoA + NADP+  (cytosol)
   Genes: k141_70_60

6. Butyryl-coA reductase (NADH) (BTCOARx), EC 1.2.1.10, 1.2.1.57, 1.2.1.87
   Butanoyl-CoA + H+ + NADH -> Butanal + CoA + NAD+  (cytosol)
   Genes: k141_70_60
   Rhea 22968, 22969; KEGG R01172; MetaNetX MNXR96320

7. R R  butanediol dehydrogenase (BTDD_RR), EC 1.1.1.4
   R R 2 3 Butanediol + NAD+ <-> R Acetoin + H+ + NADH  (cytosol)
   Genes: k141_0_189 or k141_106_136 or k141_132_55 or k141_179_126
   MetaNetX MNXR96327

8. Acetoin dehydrogenase (ACTD), EC 1.1.1.303
   R Acetoin + NAD+ -> Diacetyl + H+ + NADH  (cytosol)
   Genes: k141_106_97 or k141_97_152
   Rhea 22900, 22901; KEGG R02855; MetaNetX MNXR95419

9. ACTD_1
   Diacetyl + NADH + H+ -> R Acetoin + NAD+  (cytosol)
   Genes: k141_13_60

10. Acetoin dehydrogenase (ACTDa)
   R Acetoin + NADP+ -> Diacetyl + H+ + NADPH  (cytosol)
   Genes: k141_106_97 or k141_97_152
   KEGG R02856; MetaNetX MNXR95421

11. SAOR
   Diacetyl + NADH + H+ -> S-acetoin + NAD+  (cytosol)
   Genes: k141_13_60

12. AAAN
   Acetaldehyde + Acetyl-CoA + H+ + NADH <-> S-acetoin + CoA + NAD+  (cytosol)
   Genes: k141_108_31

13. 3-Hydroxybutanoyl-CoA:NADP+ oxidoreductase (HBCO_nadp), EC 1.1.1.157, 1.1.1.35
   Acetoacetyl-CoA + H+ + NADPH <-> (S)-3-Hydroxybutanoyl-CoA + NADP+  (cytosol)
   Genes: k141_6_9
   Rhea 16197, 16198; KEGG R01976; MetaNetX MNXR100565

14. HCO3 equilibration reaction (HCO3E), EC 4.2.1.1
   CO2 + H2O <-> H+ + Bicarbonate  (cytosol)
   Genes: k141_70_28 or k141_73_15 or k141_83_29 (can also be spontaneous)
   Rhea 10748, 10749; KEGG R00132, R10092; MetaNetX MNXR100482

15. HMGL_2
   Hydroxymethylglutaryl CoA -> Acetoacetate + Acetyl-CoA  (cytosol)
   Genes: k141_120_80 or k141_6_7 or k141_6_8 or k141_97_13

16. Phosphate butyryltransferase (PBUTT), EC 2.3.1.19
   Butanoyl-CoA + Phosphate <-> Butanoyl phosphate + CoA  (cytosol)
   Genes: k141_97_45
   Rhea 20892, 20893; KEGG R01174; MetaNetX MNXR102390

17. VACOAI_2
   4 H+ + Vinylacetyl-CoA <-> Crotonyl-CoA  (cytosol)

Genes: k141_108_31, k141_106_97, k141_97_152, k141_13_60, k141_70_60, k141_45_117, k141_73_149, k141_0_189, k141_106_136, k141_132_55, k141_179_126, k141_0_125, k141_101_29, k141_159_119, k141_45_174, k141_68_102, k141_142_4, k141_6_9, k141_70_28, k141_73_15, k141_83_29, k141_120_80, k141_6_7, k141_6_8, k141_97_13, k141_97_45